One subsystem of blankName (saracardoso/Metabolic_Models), a genome-scale metabolic model of Homo sapiens: 87 reactions and 108 genes.

reaction | equation | compartment | EC | gene rule | PMID
MAR07654 | 5-pp-inspP5 + H2O => H+ + myo-inositol-hexakisphosphate + Pi | nucleus | 2.7.4.21 | IP6K2 or PPIP5K2 or IP6K3 or PPIP5K1 or IP6K1 | -
MAR08800 | 1D-myo-inositol-1,3,4,6-tetrakisphosphate + ATP => 1D-myo-inositol-1,3,4,5,6-pentakisphosphate + ADP + H+ | nucleus | 2.7.1.151 | IPMK | - Closed in the default model.
MAR08836 | 1D-myo-inositol-bisdiphosphate-tetrakisphosphate + 2 H2O => 1D-myo-inositol-1,3,4,5,6-pentakisphosphate + H+ + Pi + PPi | nucleus | 2.7.4.21 | IP6K2 or PPIP5K2 or IP6K3 or PPIP5K1 or IP6K1 | -
MAR00663 | H2O + PI pool => 1,2-diacylglycerol-LD-PI pool + H+ + inositol-1-phosphate | cytosol | 3.1.4.11 | PLCB4 or PLCH1 or PLCD4 or PLCL1 or PLCG1 or PLCB2 or PLCE1 or PLCZ1 or PLCH2 or PLCB3 or PLCL2 or PLCD3 or PLCB1 or PLCD1 or PLCG2 or PLCXD2 | 11509606, 7356635 Closed in the default model.
MAR04308 | inositol-1-phosphate => glucose-6-phosphate | cytosol | 5.5.1.4 | ISYNA1 | 12941308 Closed in the default model.
MAR06572 | glucose-6-phosphate => 1D-myo-inositol-3-phosphate | cytosol | 5.5.1.4 | ISYNA1 | - Closed in the default model.
MAR06571 | 1D-myo-inositol-3-phosphate + H2O => inositol + Pi | cytosol | 3.1.3.25 | BPNT2 or IMPA1 or IMPA2 | -
MAR06539 | inositol + O2 => glucuronate + H+ + H2O | cytosol | 1.13.99.1 | MIOX | 15504367, 2226462, 6822903 Closed in the default model.
MAR06540 | H2O + inositol-1-phosphate => inositol + Pi | cytosol | 3.1.3.25 | BPNT2 or IMPA1 or IMPA2 | 1319157, 2829849, 2906139, 2999094
MAR06542 | ATP + PI pool => 1-phosphatidyl-1D-myo-inositol-3-phosphate + ADP + H+ | cytosol | 2.7.1.137 | PIK3C3 | -
MAR06543 | 1-phosphatidyl-1D-myo-inositol-3-phosphate + H2O => PI pool + Pi | cytosol | 3.1.3.64 | MTMR12 or MTM1 | 7556092
MAR06546 | ATP + PI pool => 1-phosphatidyl-1D-myo-inositol-4-phosphate + ADP + H+ | cytosol | 2.7.1.67 | PI4K2B or PI4KB or PI4K2A or PI4KA | 7556092 Closed in the default model.
MAR06547 | 1-phosphatidyl-1D-myo-inositol-4-phosphate + H2O => PI pool + Pi | cytosol | 3.1.3.- | MTMR7 or PHPT1 or MTMR1 or MTMR2 or MTMR8 or TNS2 or NT5DC3 or FIG4 or PLPPR5 or NT5C or SGPP1 or CTDSPL2 or PTPRQ or MTMR6 or DUSP11 or PTPDC1 or PLPP7 or SGPP2 or MTMR14 or INPPL1 or PMPCA or INPP5F or NT5M or PLPP6 or SACM1L or MDP1 | 7556092 Closed in the default model.
MAR06579 | ATP + PI pool => 1-phosphatidyl-1D-myo-inositol-5-phosphate + ADP + H+ | cytosol | 2.7.1.68 | PIP5K1B or PIP5K1A or PIP5KL1 or PIP5K1C | 9211928, 10231032, 11493657, 10358929
MAR06554 | 1-phosphatidyl-1D-myo-inositol-5-phosphate + ATP => ADP + H+ + phosphatidylinositol-4,5-bisphosphate | cytosol | 2.7.1.149 | PIP4K2A or PIP4K2C or PIP4K2B | 9356448, 7567999, 11756679, 9295334, 7567999, 11756679, 9356448, 7556092
MAR06552 | H2O + phosphatidylinositol-4,5-bisphosphate => 1-phosphatidyl-1D-myo-inositol-4-phosphate + Pi | cytosol | 3.1.3.36 | SYNJ2 or OCRL or INPP5E or SYNJ1 or INPP5B | -
MAR06548 | 1-phosphatidyl-1D-myo-inositol-4-phosphate + ATP => 1-phosphatidyl-1D-myo-inositol-3,4-bisphosphate + ADP + H+ | cytosol | 2.7.1.154 | (PIK3C2A and PIK3C2B) or PIK3C2G or PIK3R5 | -
MAR06549 | 1-phosphatidyl-1D-myo-inositol-3,4-bisphosphate + H2O => 1-phosphatidyl-1D-myo-inositol-3-phosphate + Pi | cytosol | 3.1.3.66 | INPP4A or INPP4B | -
MAR06544 | 1-phosphatidyl-1D-myo-inositol-3-phosphate + ATP => 1-phosphatidyl-myo-inositol-3,5-bisphosphate + ADP + H+ | cytosol | 2.7.1.150 | PIKFYVE | 9211928, 10231032, 11493657, 10358929 Closed in the default model.
MAR06545 | 1-phosphatidyl-myo-inositol-3,5-bisphosphate + H2O => 1-phosphatidyl-1D-myo-inositol-3-phosphate + Pi | cytosol | 3.1.3.- | MTMR7 or PHPT1 or MTMR1 or MTMR2 or MTMR8 or TNS2 or NT5DC3 or FIG4 or PLPPR5 or NT5C or SGPP1 or CTDSPL2 or PTPRQ or MTMR6 or DUSP11 or PTPDC1 or PLPP7 or SGPP2 or MTMR14 or INPPL1 or PMPCA or INPP5F or ASB12 or NT5M or PLPP6 or SACM1L or MDP1 | -
MAR08813 | 1-phosphatidyl-1D-myo-inositol-3-phosphate + ATP => 1-phosphatidyl-1D-myo-inositol-3,4-bisphosphate + ADP + H+ | cytosol | 2.7.1.68 | PIP5K1B or PIP5K1A or PIP5KL1 or PIP5K1C | -
MAR06550 | 1-phosphatidyl-1D-myo-inositol-3,4-bisphosphate + H2O => 1-phosphatidyl-1D-myo-inositol-4-phosphate + Pi | cytosol | 3.1.3.67 | TPTE2 or PTEN | - Closed in the default model.
MAR06551 | 1-phosphatidyl-1D-myo-inositol-4-phosphate + ATP => ADP + H+ + phosphatidylinositol-4,5-bisphosphate | cytosol | 2.7.1.68 | PIP5K1B or PIP5K1A or PIP5KL1 or PIP5K1C | -
MAR06553 | H2O + phosphatidylinositol-4,5-bisphosphate => 1-phosphatidyl-1D-myo-inositol-5-phosphate + Pi | cytosol | 3.1.3.78 | PIP4P2 or PIP4P1 | - Closed in the default model.
MAR06583 | 1-phosphatidyl-1D-myo-inositol-5-phosphate + H2O => PI pool + Pi | cytosol | 3.1.3.67 | TPTE2 or PTEN | 7556092, 9367831 Closed in the default model.
MAR06587 | 1-phosphatidyl-1D-myo-inositol-5-phosphate + ATP => 1-phosphatidyl-myo-inositol-3,5-bisphosphate + ADP + H+ | cytosol | 2.7.1.137 | PIK3C3 | 9211928, 9043658, 11493657, 10358929
MAR08824 | 1-phosphatidyl-1D-myo-inositol-5-phosphate + ATP => ADP + H+ + phosphatidylinositol-3,5-bisphosphate | cytosol | 2.7.1.137 | PIK3C3 | -
MAR06591 | H2O + phosphatidylinositol-3,5-bisphosphate => 1-phosphatidyl-1D-myo-inositol-5-phosphate + Pi | cytosol | 3.1.3.- | MTMR7 or PHPT1 or MTMR1 or MTMR2 or MTMR8 or TNS2 or NT5DC3 or FIG4 or PLPPR5 or NT5C or SGPP1 or CTDSPL2 or PTPRQ or MTMR6 or DUSP11 or PTPDC1 or PLPP7 or SGPP2 or MTMR14 or INPPL1 or PMPCA or INPP5F or NT5M or PLPP6 or SACM1L or MDP1 | 7556092
MAR06595 | ATP + phosphatidylinositol-3,5-bisphosphate => ADP + H+ + phosphatidylinositol-3,4,5-trisphosphate | cytosol | 2.7.1.68 | PIP5K1B or PIP5K1A or PIP5KL1 or PIP5K1C | 9211928, 10231032, 11493657, 10358929
MAR06556 | H2O + phosphatidylinositol-3,4,5-trisphosphate => phosphatidylinositol-4,5-bisphosphate + Pi | cytosol | 3.1.3.67 | TPTE2 or PTEN | -
MAR06555 | ATP + phosphatidylinositol-4,5-bisphosphate => ADP + H+ + phosphatidylinositol-3,4,5-trisphosphate | cytosol | 2.7.1.153 | (PIK3CA and PIK3R1) or PIK3CB or PIK3R2 or PIK3CG or PIK3R3 or HCST or PIK3R5 or PIK3CD or PIK3R6 | - Closed in the default model.
MAR06557 | H2O + phosphatidylinositol-3,4,5-trisphosphate => 1-phosphatidyl-1D-myo-inositol-3,4-bisphosphate + Pi | cytosol | 3.1.3.- | MTMR7 or PHPT1 or MTMR1 or MTMR2 or MTMR8 or TNS2 or NT5DC3 or FIG4 or PLPPR5 or NT5C or SGPP1 or CTDSPL2 or PTPRQ or MTMR6 or DUSP11 or PTPDC1 or PLPP7 or SGPP2 or MTMR14 or INPPL1 or PMPCA or INPP5F or ASB12 or NT5M or PLPP6 or SACM1L or MDP1 | 7556092 Closed in the default model.
MAR06592 | 1-phosphatidyl-1D-myo-inositol-3,4-bisphosphate + ATP => ADP + H+ + phosphatidylinositol-3,4,5-trisphosphate | cytosol | 2.7.1.68 | PIP5K1B or PIP5K1A or PIP5KL1 or PIP5K1C | 9211928, 10231032, 11493657, 10358929
MAR06558 | H2O + phosphatidylinositol-3,4,5-trisphosphate => phosphatidylinositol-3,5-bisphosphate + Pi | cytosol | 3.1.3.67 | TPTE2 or PTEN | 7556092 Closed in the default model.
MAR06559 | H2O + phosphatidylinositol-4,5-bisphosphate => 1,2-diacylglycerol-LD-PI pool + D-myo-inositol-1,4,5-trisphosphate + H+ | cytosol | 3.1.4.11 | PLCB4 or PLCH1 or PLCD4 or PLCL1 or PLCG1 or PLCB2 or PLCE1 or PLCZ1 or PLCH2 or PLCB3 or PLCL2 or PLCD3 or PLCB1 or PLCD1 or PLCG2 or PLCXD2 | -
MAR06560 | D-myo-inositol-1,4,5-trisphosphate + H2O => 1D-myo-inositol-1,4-bisphosphate + Pi | cytosol | 3.1.3.56 | INPP5A or INPP5K or INPP5J | - Closed in the default model.
MAR06561 | 1D-myo-inositol-1,4-bisphosphate + H2O => 1D-myo-inositol-4-phosphate + Pi | cytosol | 3.1.3.57 | INPP1 | -
MAR06562 | 1D-myo-inositol-4-phosphate + H2O => inositol + Pi | cytosol | 3.1.3.25 | BPNT2 or IMPA1 or IMPA2 | -
MAR08806 | 1D-myo-inositol-1,4-bisphosphate + H2O => inositol-1-phosphate + Pi | cytosol | - | - | - Closed in the default model.
MAR06563 | ATP + D-myo-inositol-1,4,5-trisphosphate => 1D-myo-inositol-1,3,4,5-tetrakisphosphate + ADP + H+ | cytosol | 2.7.1.127 | ITPKC or ITPKA or ITPKB | -
MAR06564 | 1D-myo-inositol-1,3,4,5-tetrakisphosphate + H2O => D-myo-inositol-1,4,5-trisphosphate + Pi | cytosol | 3.1.3.62 | MINPP1 | -
MAR06573 | ATP + D-myo-inositol-1,4,5-trisphosphate => 1D-myo-inositol-1,4,5,6-tetrakisphosphate + ADP + H+ | cytosol | 2.7.1.151 | IPMK | - Closed in the default model.
MAR06574 | 1D-myo-inositol-1,4,5,6-tetrakisphosphate + ATP => 1D-myo-inositol-1,3,4,5,6-pentakisphosphate + ADP + H+ | cytosol | 2.7.1.151 | IPMK | - Closed in the default model.
MAR06576 | 1D-myo-inositol-1,3,4,5,6-pentakisphosphate + ATP => ADP + H+ + myo-inositol-hexakisphosphate | cytosol | 2.7.1.158 | IPPK | -
MAR07652 | ATP + myo-inositol-hexakisphosphate => 5-pp-inspP5 + ADP | cytosol | 2.7.4.21 | IP6K2 or PPIP5K2 or IP6K3 or PPIP5K1 or IP6K1 | -
MAR07655 | 5-pp-inspP5 + H2O => H+ + myo-inositol-hexakisphosphate + Pi | cytosol | 3.6.1.52 | NUDT10 or NUDT4 or NUDT11 or NUDT3 | - Closed in the default model.
MAR07656 | 5-pp-inspP5 + ATP => 1D-myo-inositol-bisdiphosphate-tetrakisphosphate + ADP | cytosol | 2.7.4.24 | PPIP5K2 or PPIP5K1 | -
MAR08835 | 1D-myo-inositol-bisdiphosphate-tetrakisphosphate + 2 H2O => 1D-myo-inositol-1,3,4,5,6-pentakisphosphate + H+ + Pi + PPi | cytosol | 2.7.4.21 | IP6K2 or PPIP5K2 or IP6K3 or PPIP5K1 or IP6K1 | -
MAR10067 | 1D-myo-inositol-1,3,4,5,6-pentakisphosphate + H2O => 1D-myo-inositol-1,4,5,6-tetrakisphosphate + Pi | cytosol | - | IPMK | -
MAR10068 | 1D-myo-inositol-1,4,5,6-tetrakisphosphate + H2O => D-myo-inositol-1,4,5-trisphosphate + Pi | cytosol | - | - | -
MAR06565 | 1D-myo-inositol-1,3,4,5-tetrakisphosphate + H2O => 1D-myo-inositol-1,3,4-trisphosphate + Pi | cytosol | 3.1.3.56, 3.1.3.86 | INPP5A or INPP5K or INPP5D or INPP5J | -
MAR06566 | 1D-myo-inositol-1,3,4-trisphosphate + ATP => 1D-myo-inositol-1,3,4,5-tetrakisphosphate + ADP + H+ | cytosol | 2.7.1.159 | ITPK1 | -
MAR06567 | 1D-myo-inositol-1,3,4-trisphosphate + ATP => 1D-myo-inositol-1,3,4,6-tetrakisphosphate + ADP + H+ | cytosol | 2.7.1.159 | ITPK1 | -
MAR06568 | 1D-myo-inositol-1,3,4,6-tetrakisphosphate + ATP => 1D-myo-inositol-1,3,4,5,6-pentakisphosphate + ADP + H+ | cytosol | 2.7.1.140 | IPMK | -
MAR06569 | 1D-myo-inositol-1,3,4-trisphosphate + H2O => 1D-myo-inositol-3,4-bisphosphate + Pi | cytosol | 3.1.3.57 | INPP1 | -
MAR06570 | 1D-myo-inositol-3,4-bisphosphate + H2O => 1D-myo-inositol-3-phosphate + Pi | cytosol | 3.1.3.66 | INPP4A or INPP4B | -
MAR08801 | 1D-myo-inositol-1,3,4-trisphosphate + H2O => inositol-1,3-bisphosphate + Pi | cytosol | - | - | -
MAR08802 | H2O + inositol-1,3-bisphosphate => inositol-1-phosphate + Pi | cytosol | - | MTM1 | -
MAR08822 | 1-phosphatidyl-1D-myo-inositol-4-phosphate + H2O => 1,2-diacylglycerol-LD-PI pool + 1D-myo-inositol-1,4-bisphosphate + H+ | cytosol | 3.1.4.11 | PLCB4 or PLCH1 or PLCD4 or PLCL1 or PLCG1 or PLCB2 or PLCE1 or PLCZ1 or PLCH2 or PLCB3 or PLCL2 or PLCD3 or PLCB1 or PLCD1 or PLCG2 or PLCXD2 | -
MAR08815 | 1-phosphatidyl-1D-myo-inositol-3-phosphate + ATP => ADP + H+ + phosphatidylinositol-3,5-bisphosphate | cytosol | 2.7.1.68 | PIP5K1B or PIP5K1A or PIP5KL1 or PIP5K1C | -
MAR06580 | ATP + PI pool => 1-phosphatidyl-1D-myo-inositol-5-phosphate + ADP + H+ | Golgi apparatus | 2.7.1.68 | PIP5K1B or PIP5K1A or PIP5KL1 or PIP5K1C | 9211928, 10231032, 11493657, 10358929
MAR06584 | 1-phosphatidyl-1D-myo-inositol-5-phosphate + H2O => PI pool + Pi | Golgi apparatus | 3.1.3.67 | TPTE2 or PTEN | 7556092, 9367831
MAR06581 | ATP + PI pool => 1-phosphatidyl-1D-myo-inositol-5-phosphate + ADP + H+ | endoplasmic reticulum | 2.7.1.68 | PIP5K1B or PIP5K1A or PIP5KL1 or PIP5K1C | 9211928, 10231032, 11493657, 10358929
MAR06585 | 1-phosphatidyl-1D-myo-inositol-5-phosphate + H2O => PI pool + Pi | endoplasmic reticulum | 3.1.3.67 | TPTE2 or PTEN | 7556092, 9367831
MAR08799 | 1D-myo-inositol-1,3,4,5-tetrakisphosphate + ATP => 1D-myo-inositol-1,3,4,5,6-pentakisphosphate + ADP + H+ | nucleus | 2.7.1.151 | IPMK | - Closed in the default model.
MAR08803 | 1D-myo-inositol-1,4,5,6-tetrakisphosphate + ATP => 1D-myo-inositol-1,3,4,5,6-pentakisphosphate + ADP + H+ | nucleus | 2.7.1.151 | IPMK | - Closed in the default model.
MAR08804 | ATP + D-myo-inositol-1,4,5-trisphosphate => 1D-myo-inositol-1,4,5,6-tetrakisphosphate + ADP + H+ | nucleus | 2.7.1.151 | IPMK | - Closed in the default model.
MAR08805 | ATP + D-myo-inositol-1,4,5-trisphosphate => 1D-myo-inositol-1,3,4,5-tetrakisphosphate + ADP + H+ | nucleus | 2.7.1.151 | IPMK | - Closed in the default model.
MAR08807 | H2O + phosphatidylinositol-3,4,5-trisphosphate => phosphatidylinositol-4,5-bisphosphate + Pi | nucleus | 3.1.3.67 | PTEN | -
MAR08816 | ATP + phosphatidylinositol-4,5-bisphosphate => ADP + H+ + phosphatidylinositol-3,4,5-trisphosphate | nucleus | - | PIK3CB or PIK3CG or PIK3CA or PIK3CD | -
MAR08808 | H2O + phosphatidylinositol-3,4,5-trisphosphate => 1-phosphatidyl-1D-myo-inositol-3,4-bisphosphate + Pi | nucleus | - | INPPL1 or INPP5D | -
MAR08809 | 1-phosphatidyl-1D-myo-inositol-3,4-bisphosphate + H2O => 1-phosphatidyl-1D-myo-inositol-4-phosphate + Pi | nucleus | - | MTM1 | -
MAR08819 | 1-phosphatidyl-1D-myo-inositol-4-phosphate + ATP => 1-phosphatidyl-1D-myo-inositol-3,4-bisphosphate + ADP + H+ | nucleus | - | (PIK3C2A and PIK3C2B) or PIK3C2G | -
MAR08810 | 1-phosphatidyl-1D-myo-inositol-3,4-bisphosphate + H2O => 1-phosphatidyl-1D-myo-inositol-3-phosphate + Pi | nucleus | - | INPP4A or INPP4B | -
MAR08812 | 1-phosphatidyl-1D-myo-inositol-3-phosphate + H2O => PI pool + Pi | nucleus | - | MTM1 | -
MAR08829 | ATP + PI pool => 1-phosphatidyl-1D-myo-inositol-3-phosphate + ADP + H+ | nucleus | - | PIK3C3 | -
MAR08814 | 1-phosphatidyl-1D-myo-inositol-3-phosphate + ATP => 1-phosphatidyl-1D-myo-inositol-3,4-bisphosphate + ADP + H+ | nucleus | - | PIP5K1B or PIP5K1A or PIP5KL1 or PIP5K1C | -
MAR08811 | 1-phosphatidyl-1D-myo-inositol-3,4-bisphosphate + ATP => ADP + H+ + phosphatidylinositol-3,4,5-trisphosphate | nucleus | - | PIP5K1B or PIP5K1A or PIP5KL1 or PIP5K1C | -
MAR08830 | ATP + PI pool => 1-phosphatidyl-1D-myo-inositol-4-phosphate + ADP + H+ | nucleus | - | PI4K2B or PI4KB or PI4K2A or PI4KA | - Closed in the default model.
MAR08820 | 1-phosphatidyl-1D-myo-inositol-4-phosphate + H2O => PI pool + Pi | nucleus | - | - | - Closed in the default model.
MAR08831 | ATP + PI pool => 1-phosphatidyl-1D-myo-inositol-5-phosphate + ADP + H+ | nucleus | - | PIP5K1B or PIP5K1A or PIP5KL1 or PIP5K1C | -
MAR08826 | 1-phosphatidyl-1D-myo-inositol-5-phosphate + ATP => ADP + H+ + phosphatidylinositol-4,5-bisphosphate | nucleus | - | PIP4K2A or PIP4K2C or PIP4K2B | -
MAR08817 | H2O + phosphatidylinositol-4,5-bisphosphate => 1-phosphatidyl-1D-myo-inositol-4-phosphate + Pi | nucleus | - | SYNJ2 or OCRL or INPP5E or SYNJ1 or INPP5B | -
MAR08821 | 1-phosphatidyl-1D-myo-inositol-4-phosphate + ATP => ADP + H+ + phosphatidylinositol-4,5-bisphosphate | nucleus | - | PIP5K1B or PIP5K1A or PIP5KL1 or PIP5K1C | -
MAR08818 | H2O + phosphatidylinositol-4,5-bisphosphate => D-myo-inositol-1,4,5-trisphosphate + H+ + 1,2-diacylglycerol-LD-PI pool | nucleus | 3.1.4.11 | PLCB4 or PLCD4 or PLCG1 or PLCB2 or PLCE1 or PLCZ1 or PLCB3 or PLCD3 or PLCB1 or PLCD1 or PLCG2 | - Closed in the default model.
MAR08823 | 1-phosphatidyl-1D-myo-inositol-4-phosphate + H2O => 1D-myo-inositol-1,4-bisphosphate + H+ + 1,2-diacylglycerol-LD-PI pool | nucleus | 3.1.4.11 | PLCB1 | - Closed in the default model.
MAR08833 | H2O + PI pool => H+ + inositol-1-phosphate + 1,2-diacylglycerol-LD-PI pool | nucleus | 3.1.4.11 | PLCB1 | - Closed in the default model.

Genes: PLCB4, PLCH1, PLCD4, PLCL1, PLCG1, PLCB2, PLCE1, PLCZ1, PLCH2, PLCB3, PLCL2, PLCD3, PLCB1, PLCD1, PLCG2, PLCXD2, ISYNA1, MIOX, BPNT2, IMPA1, IMPA2, PIK3C3, MTMR12, MTM1, PIKFYVE, MTMR7, PHPT1, MTMR1, MTMR2, MTMR8, TNS2, NT5DC3, FIG4, PLPPR5, NT5C, SGPP1, CTDSPL2, PTPRQ, MTMR6, DUSP11, PTPDC1, PLPP7, SGPP2, MTMR14, INPPL1, PMPCA, INPP5F, ASB12, NT5M, PLPP6, SACM1L, MDP1, PI4K2B, PI4KB, PI4K2A, PI4KA, PIK3C2A, PIK3C2B, PIK3C2G, PIK3R5, INPP4A, INPP4B, TPTE2, PTEN, PIP5K1B, PIP5K1A, PIP5KL1, PIP5K1C, SYNJ2, OCRL, INPP5E, SYNJ1, INPP5B, PIP4P2, PIP4P1, PIP4K2A, PIP4K2C, PIP4K2B, PIK3CA, PIK3R1, PIK3CB, PIK3R2, PIK3CG, PIK3R3, HCST, PIK3CD, PIK3R6, INPP5A, INPP5K, INPP5J, INPP1, ITPKC, ITPKA, ITPKB, MINPP1, INPP5D, ITPK1, IPMK, IPPK, IP6K2, PPIP5K2, IP6K3, PPIP5K1, IP6K1, NUDT10, NUDT4, NUDT11, NUDT3

Subsystem: Inositol phosphate metabolism